Methylglyoxal Metabolism in an organism that the file does not name
Subsystem of test_dfba_model (Halo-GEM), a genome-scale metabolic model of an organism that the file does not name. It holds 12 reactions and 9 genes.

reaction | equation | compartment | EC | gene rule | PMID
METHGLYSYN-RXNNo1: Methylglyoxal synthase (No1) | Dihydroxyacetone phosphate + 4.72729e-07 prot_TD01GL001410 -> Phosphate + Methylglyoxal | cytosol | 4.2.3.3 | TD01GL001410 | -
arm_GLYOXI-RXN: Lactoylglutathione lyase (arm) | Reduced glutathione + Methylglyoxal -> pmet_GLYOXI-RXN | cytosol | - | - | -
GLYOXI-RXNNo1: Lactoylglutathione lyase (No1) | pmet_GLYOXI-RXN + 1.51372e-07 prot_TD01GL000551 -> (R)-S-Lactoylglutathione | cytosol | 4.4.1.5 | TD01GL000551 | -
arm_GLYOXII-RXN: Hydroxyacylglutathione hydrolase (arm) | H2O + (R)-S-Lactoylglutathione -> pmet_GLYOXII-RXN | cytosol | - | - | -
GLYOXII-RXNNo1: Hydroxyacylglutathione hydrolase (No1) | pmet_GLYOXII-RXN + 1.05593e-05 prot_TD01GL001769 -> D-Lactate + Reduced glutathione + H+ | cytosol | 3.1.2.6 | TD01GL001769 | -
GLYOXII-RXNNo2: Hydroxyacylglutathione hydrolase (No2) | pmet_GLYOXII-RXN + 3.62687e-05 prot_TD01GL002897 -> D-Lactate + Reduced glutathione + H+ | cytosol | 3.1.2.6 | TD01GL002897 | -
GLYOXI-RXNNo2: Lactoylglutathione lyase (No2) | pmet_GLYOXI-RXN + 1.37585e-05 prot_TD01GL000224 -> (R)-S-Lactoylglutathione | cytosol | 4.4.1.5 | TD01GL000224 | -
arm_RXN0-4281: Aldose reductase (methylglyoxal) (arm) | Methylglyoxal + Nicotinamide adenine dinucleotide phosphate - reduced + H+ -> pmet_RXN0-4281 | cytosol | - | - | -
RXN0-4281No1: Aldose reductase (methylglyoxal) (No1) | pmet_RXN0-4281 + 0.00036667 prot_TD01GL000396 -> Acetol cytosol + Nicotinamide adenine dinucleotide phosphate | cytosol | 1.1.1.- | TD01GL000396 | -
RXN0-4281No2: Aldose reductase (methylglyoxal) (No2) | pmet_RXN0-4281 + 7.68414e-07 prot_TD01GL000777 -> Acetol cytosol + Nicotinamide adenine dinucleotide phosphate | cytosol | 1.1.1.- | TD01GL000777 | -
RXN0-4281No3: Aldose reductase (methylglyoxal) (No3) | pmet_RXN0-4281 + 1.72559e-05 prot_TD01GL000967 -> Acetol cytosol + Nicotinamide adenine dinucleotide phosphate | cytosol | 1.1.1.- | TD01GL000967 | -
ALR2x: Aldose reductase (methylglyoxal) (nadh) | Methylglyoxal + Nicotinamide adenine dinucleotide - reduced + H+ -> Acetol cytosol + Nicotinamide adenine dinucleotide | cytosol | - | TD01GL001819 | -